One subsystem of blankName (saracardoso/Metabolic_Models), a genome-scale metabolic model of Homo sapiens: 74 reactions and 66 genes.

1. MAR00453, EC 1.1.1.1, 1.1.1.2, 1.1.1.21, 1.1.1.72
   glyceraldehyde + H+ + NADPH ⇌ glycerol + NADP+  (cytosol)
   Genes: AKR1B1 or AKR1A1 or ADH6 or ADH1A or ADH7 or ADH1B or ADH5 or AKR1B10 or ADH4 or ADH1C
   Evidence: PMID 11716357, 6753936, 6815419, 8916913, 9693960

2. MAR00456, EC 1.2.1.3
   glyceraldehyde + H2O + NAD+ → glycerate + 2 H+ + NADH  (cytosol)
   Genes: ALDH3A2 or ALDH2 or ALDH1B1 or ALDH9A1 or ALDH7A1
   Evidence: PMID 12705826, 170276, 6189823, 6285247, 8155713 Closed in the default model.

3. MAR00458, EC 1.1.1.1, 1.1.1.2, 1.1.1.21, 1.1.1.72
   glycerol + NADP+ → glyceraldehyde + H+ + NADPH  (mitochondria)
   Genes: AKR1B1 or AKR1A1 or ADH6 or ADH1A or ADH7 or ADH1B or ADH5 or AKR1B10 or ADH4 or ADH1C
   Evidence: PMID 11716357, 6753936, 6815419, 8916913, 9693960 Closed in the default model.

4. MAR00459, EC 1.2.1.3
   glyceraldehyde + H2O + NAD+ → glycerate + 2 H+ + NADH  (mitochondria)
   Genes: ALDH3A2 or ALDH2 or ALDH1B1 or ALDH9A1 or ALDH7A1
   Evidence: PMID 12705826, 170276, 6189823, 6285247, 8155713 Closed in the default model.

5. MAR00486, EC 2.3.1.15
   lauroyl-CoA + sn-glycerol-3-phosphate → 1-acylglycerol-3P-laur + CoA  (cytosol)
   Genes: GPAM or GPAT3 or GPAT4 or GPAT2
   Evidence: PMID 12573444, 17170135, 17389595

6. MAR00487, EC 2.3.1.15
   sn-glycerol-3-phosphate + tridecanoyl-CoA → 1-acylglycerol-3P-tridec + CoA  (cytosol)
   Genes: GPAM or GPAT3 or GPAT4 or GPAT2
   Evidence: PMID 12573444, 17170135, 17389595

7. MAR00488, EC 2.3.1.15
   myristoyl-CoA + sn-glycerol-3-phosphate → 1-acylglycerol-3P-myrist + CoA  (cytosol)
   Genes: GPAM or GPAT3 or GPAT4 or GPAT2
   Evidence: PMID 12573444, 17170135, 17389595

8. MAR00489, EC 2.3.1.15
   (9E)-tetradecenoyl-CoA + sn-glycerol-3-phosphate → 1-acylglycerol-3P-9-tetrade + CoA  (cytosol)
   Genes: GPAM or GPAT3 or GPAT4 or GPAT2
   Evidence: PMID 12573444, 17170135, 17389595

9. MAR00490, EC 2.3.1.15
   (7Z)-tetradecenoyl-CoA + sn-glycerol-3-phosphate → 1-acylglycerol-3P-7-tetrade + CoA  (cytosol)
   Genes: GPAM or GPAT3 or GPAT4 or GPAT2
   Evidence: PMID 12573444, 17170135, 17389595

10. MAR00491, EC 2.3.1.15
   5-tetradecenoyl-CoA + sn-glycerol-3-phosphate → 1-acylglycerol-3P-5-tetrade + CoA  (cytosol)
   Genes: GPAM or GPAT3 or GPAT4 or GPAT2
   Evidence: PMID 12573444, 17170135, 17389595

11. MAR00492, EC 2.3.1.15
   pentadecanoyl-CoA + sn-glycerol-3-phosphate → 1-acylglycerol-3P-pentade + CoA  (cytosol)
   Genes: GPAM or GPAT3 or GPAT4 or GPAT2
   Evidence: PMID 12573444, 17170135, 17389595

12. MAR00493, EC 2.3.1.15
   palmitoyl-CoA + sn-glycerol-3-phosphate → 1-acylglycerol-3P-palm + CoA  (cytosol)
   Genes: GPAM or GPAT3 or GPAT4 or GPAT2
   Evidence: PMID 12573444, 17170135, 17389595

13. MAR00494, EC 2.3.1.15
   palmitoleoyl-CoA + sn-glycerol-3-phosphate → 1-acylglycerol-3P-palmn + CoA  (cytosol)
   Genes: GPAM or GPAT3 or GPAT4 or GPAT2
   Evidence: PMID 12573444, 17170135, 17389595 Closed in the default model.

14. MAR00495, EC 2.3.1.15
   7-hexadecenoyl-CoA + sn-glycerol-3-phosphate → 1-acylglycerol-3P-7-hexade + CoA  (cytosol)
   Genes: GPAM or GPAT3 or GPAT4 or GPAT2
   Evidence: PMID 12573444, 17170135, 17389595

15. MAR00496, EC 2.3.1.15
   heptadecanoyl-CoA + sn-glycerol-3-phosphate → 1-acylglycerol-3P-heptade + CoA  (cytosol)
   Genes: GPAM or GPAT3 or GPAT4 or GPAT2
   Evidence: PMID 12573444, 17170135, 17389595

16. MAR00497, EC 2.3.1.15
   (10Z)-heptadecenoyl-CoA + sn-glycerol-3-phosphate → 1-acylglycerol-3P-10-heptade + CoA  (cytosol)
   Genes: GPAM or GPAT3 or GPAT4 or GPAT2
   Evidence: PMID 12573444, 17170135, 17389595

17. MAR00498, EC 2.3.1.15
   9-heptadecenoyl-CoA + sn-glycerol-3-phosphate → 1-acylglycerol-3P-9-heptade + CoA  (cytosol)
   Genes: GPAM or GPAT3 or GPAT4 or GPAT2
   Evidence: PMID 12573444, 17170135, 17389595

18. MAR00499, EC 2.3.1.15
   sn-glycerol-3-phosphate + stearoyl-CoA → 1-acylglycerol-3P-stea + CoA  (cytosol)
   Genes: GPAM or GPAT3 or GPAT4 or GPAT2
   Evidence: PMID 12573444, 17170135, 17389595

19. MAR00500, EC 2.3.1.15
   (13Z)-octadecenoyl-CoA + sn-glycerol-3-phosphate → 1-acylglycerol-3P-13-octade + CoA  (cytosol)
   Genes: GPAM or GPAT3 or GPAT4 or GPAT2
   Evidence: PMID 12573444, 17170135, 17389595

20. MAR00501, EC 2.3.1.15
   cis-vaccenoyl-CoA + sn-glycerol-3-phosphate → 1-acylglycerol-3P-cis-vac + CoA  (cytosol)
   Genes: GPAM or GPAT3 or GPAT4 or GPAT2
   Evidence: PMID 12573444, 17170135, 17389595

21. MAR00502, EC 2.3.1.15
   oleoyl-CoA + sn-glycerol-3-phosphate → 1-acylglycerol-3P-ol + CoA  (cytosol)
   Genes: GPAM or GPAT3 or GPAT4 or GPAT2
   Evidence: PMID 12573444, 17170135, 17389595

22. MAR00503, EC 2.3.1.15
   (9E)-octadecenoyl-CoA + sn-glycerol-3-phosphate → 1-acylglycerol-3P-9-octade + CoA  (cytosol)
   Genes: GPAM or GPAT3 or GPAT4 or GPAT2
   Evidence: PMID 12573444, 17170135, 17389595

23. MAR00504, EC 2.3.1.15
   (7Z)-octadecenoyl-CoA + sn-glycerol-3-phosphate → 1-acylglycerol-3P-7-octade + CoA  (cytosol)
   Genes: GPAM or GPAT3 or GPAT4 or GPAT2
   Evidence: PMID 12573444, 17170135, 17389595

24. MAR00505, EC 2.3.1.15
   (6Z,9Z)-octadecadienoyl-CoA + sn-glycerol-3-phosphate → 1-acylglycerol-3P-6,9-octa + CoA  (cytosol)
   Genes: GPAM or GPAT3 or GPAT4 or GPAT2
   Evidence: PMID 12573444, 17170135, 17389595

25. MAR00506, EC 2.3.1.15
   nonadecanoyl-CoA + sn-glycerol-3-phosphate → 1-acylglycerol-3P-nanode + CoA  (cytosol)
   Genes: GPAM or GPAT3 or GPAT4 or GPAT2

26. MAR00507, EC 2.3.1.15
   eicosanoyl-CoA + sn-glycerol-3-phosphate → 1-acylglycerol-3P-eico + CoA  (cytosol)
   Genes: GPAM or GPAT3 or GPAT4 or GPAT2
   Evidence: PMID 12573444, 17170135, 17389595

27. MAR00508, EC 2.3.1.15
   (13Z)-eicosenoyl-CoA + sn-glycerol-3-phosphate → 1-acylglycerol-3P-13-eicose + CoA  (cytosol)
   Genes: GPAM or GPAT3 or GPAT4 or GPAT2
   Evidence: PMID 12573444, 17170135, 17389595

28. MAR00509, EC 2.3.1.15
   (11Z)-eicosenoyl-CoA + sn-glycerol-3-phosphate → 1-acylglycerol-3P-11-eico + CoA  (cytosol)
   Genes: GPAM or GPAT3 or GPAT4 or GPAT2
   Evidence: PMID 12573444, 17170135, 17389595

29. MAR00510, EC 2.3.1.15
   9-eicosenoyl-CoA + sn-glycerol-3-phosphate → 1-acylglycerol-3P-9-eicose + CoA  (cytosol)
   Genes: GPAM or GPAT3 or GPAT4 or GPAT2
   Evidence: PMID 12573444, 17170135, 17389595

30. MAR00511, EC 2.3.1.15
   (8Z,11Z)-eicosadienoyl-CoA + sn-glycerol-3-phosphate → 1-acylglycerol-3P-8,11-eico + CoA  (cytosol)
   Genes: GPAM or GPAT3 or GPAT4 or GPAT2
   Evidence: PMID 12573444, 17170135, 17389595

31. MAR00512, EC 2.3.1.15
   (5Z,8Z,11Z)-eicosatrienoyl-CoA + sn-glycerol-3-phosphate → 1-acylglycerol-3P-5,8,11-eico + CoA  (cytosol)
   Genes: GPAM or GPAT3 or GPAT4 or GPAT2
   Evidence: PMID 12573444, 17170135, 17389595

32. MAR00513, EC 2.3.1.15
   heneicosanoyl-CoA + sn-glycerol-3-phosphate → 1-acylglycerol-3P-heneico + CoA  (cytosol)
   Genes: GPAM or GPAT3 or GPAT4 or GPAT2

33. MAR00514, EC 2.3.1.15
   docosanoyl-CoA + sn-glycerol-3-phosphate → 1-acylglycerol-3P-docosa + CoA  (cytosol)
   Genes: GPAM or GPAT3 or GPAT4 or GPAT2
   Evidence: PMID 12573444, 17170135, 17389595

34. MAR00515, EC 2.3.1.15
   (13Z)-docosenoyl-CoA + sn-glycerol-3-phosphate → 1-acylglycerol-3P-13-docose + CoA  (cytosol)
   Genes: GPAM or GPAT3 or GPAT4 or GPAT2
   Evidence: PMID 12573444, 17170135, 17389595

35. MAR00516, EC 2.3.1.15
   (11Z)-docosenoyl-CoA + sn-glycerol-3-phosphate → 1-acylglycerol-3P-11-docose + CoA  (cytosol)
   Genes: GPAM or GPAT3 or GPAT4 or GPAT2
   Evidence: PMID 12573444, 17170135, 17389595

36. MAR00517, EC 2.3.1.15
   sn-glycerol-3-phosphate + tricosanoyl-CoA → 1-acylglycerol-3P-trico + CoA  (cytosol)
   Genes: GPAM or GPAT3 or GPAT4 or GPAT2
   Evidence: PMID 12573444, 17170135, 17389595

37. MAR00518, EC 2.3.1.15
   sn-glycerol-3-phosphate + tetracosanoyl-CoA → 1-acylglycerol-3P-tetraco + CoA  (cytosol)
   Genes: GPAM or GPAT3 or GPAT4 or GPAT2
   Evidence: PMID 12573444, 17170135, 17389595

38. MAR00519, EC 2.3.1.15
   (15Z)-tetracosenoyl-CoA + sn-glycerol-3-phosphate → 1-acylglycerol-3P-15-tetra + CoA  (cytosol)
   Genes: GPAM or GPAT3 or GPAT4 or GPAT2
   Evidence: PMID 12573444, 17170135, 17389595

39. MAR00520, EC 2.3.1.15
   hexacosanoyl-CoA + sn-glycerol-3-phosphate → 1-acylglycerol-3P-hexacosa + CoA  (cytosol)
   Genes: GPAM or GPAT3 or GPAT4 or GPAT2
   Evidence: PMID 12573444, 17170135, 17389595

40. MAR00521, EC 2.3.1.15
   hexacosenoyl-CoA + sn-glycerol-3-phosphate → 1-acylglycerol-3P-hexecose + CoA  (cytosol)
   Genes: GPAM or GPAT3 or GPAT4 or GPAT2
   Evidence: PMID 12573444, 17170135, 17389595

41. MAR00522, EC 2.3.1.15
   linolenoyl-CoA + sn-glycerol-3-phosphate → 1-acylglycerol-3P-linolen + CoA  (cytosol)
   Genes: GPAM or GPAT3 or GPAT4 or GPAT2
   Evidence: PMID 12573444, 17170135, 17389595

42. MAR00523, EC 2.3.1.15
   (6Z,9Z,12Z,15Z)-octadecatetraenoyl-CoA + sn-glycerol-3-phosphate → 1-acylglycerol-3P-6,9,12,15-octa + CoA  (cytosol)
   Genes: GPAM or GPAT3 or GPAT4 or GPAT2
   Evidence: PMID 12573444, 17170135, 17389595

43. MAR00524, EC 2.3.1.15
   (8Z,11Z,14Z,17Z)-eicosatetraenoyl-CoA + sn-glycerol-3-phosphate → 1-acylglycerol-3P-8,11,14,17-eico + CoA  (cytosol)
   Genes: GPAM or GPAT3 or GPAT4 or GPAT2
   Evidence: PMID 12573444, 17170135, 17389595

44. MAR00525, EC 2.3.1.15
   (5Z,8Z,11Z,14Z,17Z)-eicosapentaenoyl-CoA + sn-glycerol-3-phosphate → 1-acylglycerol-3P-5,8,11,14,17-eico + CoA  (cytosol)
   Genes: GPAM or GPAT3 or GPAT4 or GPAT2
   Evidence: PMID 12573444, 17170135, 17389595

45. MAR00526, EC 2.3.1.15
   (7Z,10Z,13Z,16Z,19Z)-docosapentaenoyl-CoA + sn-glycerol-3-phosphate → 1-acylglycerol-3P-7,10,13,16,19-docosa + CoA  (cytosol)
   Genes: GPAM or GPAT3 or GPAT4 or GPAT2
   Evidence: PMID 12573444, 17170135, 17389595

46. MAR00527, EC 2.3.1.15
   (9Z,12Z,15Z,18Z,21Z)-tetracosapentaenoyl-CoA + sn-glycerol-3-phosphate → 1-acylglycerol-3P-9,12,15,18,21-tetra + CoA  (cytosol)
   Genes: GPAM or GPAT3 or GPAT4 or GPAT2
   Evidence: PMID 12573444, 17170135, 17389595

47. MAR00528, EC 2.3.1.15
   (6Z,9Z,12Z,15Z,18Z,21Z)-tetracosahexaenoyl-CoA + sn-glycerol-3-phosphate → 1-acylglycerol-3P-6,9,12,15,18,21-tetra + CoA  (cytosol)
   Genes: GPAM or GPAT3 or GPAT4 or GPAT2
   Evidence: PMID 12573444, 17170135, 17389595

48. MAR00529, EC 2.3.1.15
   (4Z,7Z,10Z,13Z,16Z,19Z)-docosahexaenoyl-CoA + sn-glycerol-3-phosphate → 1-acylglycerol-3P-4,7,10,13,16,19-doco + CoA  (cytosol)
   Genes: GPAM or GPAT3 or GPAT4 or GPAT2
   Evidence: PMID 12573444, 17170135, 17389595

49. MAR00530, EC 2.3.1.15
   (11Z,14Z,17Z)-eicosatrienoyl-CoA + sn-glycerol-3-phosphate → 1-acylglycerol-3P-11,14,17-eico + CoA  (cytosol)
   Genes: GPAM or GPAT3 or GPAT4 or GPAT2
   Evidence: PMID 12573444, 17170135, 17389595

50. MAR00531, EC 2.3.1.15
   13,16,19-docosatrienoyl-CoA + sn-glycerol-3-phosphate → 1-acylglycerol-3P-13,16,19-doco + CoA  (cytosol)
   Genes: GPAM or GPAT3 or GPAT4 or GPAT2
   Evidence: PMID 12573444, 17170135, 17389595

51. MAR00532, EC 2.3.1.15
   10,13,16,19-docosatetraenoyl-CoA + sn-glycerol-3-phosphate → 1-acylglycerol-3P-10,13,16,19-doco + CoA  (cytosol)
   Genes: GPAM or GPAT3 or GPAT4 or GPAT2
   Evidence: PMID 12573444, 17170135, 17389595

52. MAR00533, EC 2.3.1.15
   12,15,18,21-tetracosatetraenoyl-CoA + sn-glycerol-3-phosphate → 1-acylglycerol-3P-12,15,18,21-tetra + CoA  (cytosol)
   Genes: GPAM or GPAT3 or GPAT4 or GPAT2
   Evidence: PMID 12573444, 17170135, 17389595

53. MAR00534, EC 2.3.1.15
   linoleoyl-CoA + sn-glycerol-3-phosphate → 1-acylglycerol-3P-lin + CoA  (cytosol)
   Genes: GPAM or GPAT3 or GPAT4 or GPAT2
   Evidence: PMID 12573444, 17170135, 17389595

54. MAR00535, EC 2.3.1.15
   gamma-linolenoyl-CoA + sn-glycerol-3-phosphate → 1-acylglycerol-3P-gamma-lin + CoA  (cytosol)
   Genes: GPAM or GPAT3 or GPAT4 or GPAT2
   Evidence: PMID 12573444, 17170135, 17389595

55. MAR00536, EC 2.3.1.15
   dihomo-gamma-linolenoyl-CoA + sn-glycerol-3-phosphate → 1-acylglycerol-3P-dihomo-gamma + CoA  (cytosol)
   Genes: GPAM or GPAT3 or GPAT4 or GPAT2
   Evidence: PMID 12573444, 17170135, 17389595

56. MAR00537, EC 2.3.1.15
   arachidonyl-CoA + sn-glycerol-3-phosphate → 1-acylglycerol-3P-arach + CoA  (cytosol)
   Genes: GPAM or GPAT3 or GPAT4 or GPAT2
   Evidence: PMID 12573444, 17170135, 17389595

57. MAR00538, EC 2.3.1.15
   (7Z,10Z,13Z,16Z)-docosatetraenoyl-CoA + sn-glycerol-3-phosphate → 1-acylglycerol-3P-7,10,13,16-docosa + CoA  (cytosol)
   Genes: GPAM or GPAT3 or GPAT4 or GPAT2
   Evidence: PMID 12573444, 17170135, 17389595

58. MAR00539, EC 2.3.1.15
   (9Z,12Z,15Z,18Z)-tetracosatetraenoyl-CoA + sn-glycerol-3-phosphate → 1-acylglycerol-3P-9,12,15,18-tetraco + CoA  (cytosol)
   Genes: GPAM or GPAT3 or GPAT4 or GPAT2
   Evidence: PMID 12573444, 17170135, 17389595

59. MAR00540, EC 2.3.1.15
   (6Z,9Z,12Z,15Z,18Z)-tetracosapentaenoyl-CoA + sn-glycerol-3-phosphate → 1-acylglycerol-3P-6,9,12,15,18-tetraco + CoA  (cytosol)
   Genes: GPAM or GPAT3 or GPAT4 or GPAT2
   Evidence: PMID 12573444, 17170135, 17389595

60. MAR00541, EC 2.3.1.15
   (4Z,7Z,10Z,13Z,16Z)-docosapentaenoyl-CoA + sn-glycerol-3-phosphate → 1-acylglycerol-3P-4,7,10,13,16-docosa + CoA  (cytosol)
   Genes: GPAM or GPAT3 or GPAT4 or GPAT2
   Evidence: PMID 12573444, 17170135, 17389595

61. MAR00542, EC 2.3.1.15
   (11Z,14Z)-eicosadienoyl-CoA + sn-glycerol-3-phosphate → 1-acylglycerol-3P-11,14-eicosa + CoA  (cytosol)
   Genes: GPAM or GPAT3 or GPAT4 or GPAT2
   Evidence: PMID 12573444, 17170135, 17389595

62. MAR00543, EC 2.3.1.15
   (13Z,16Z)-docosadienoyl-CoA + sn-glycerol-3-phosphate → 1-acylglycerol-3P-13,16-docosa + CoA  (cytosol)
   Genes: GPAM or GPAT3 or GPAT4 or GPAT2
   Evidence: PMID 12573444, 17170135, 17389595

63. MAR00544, EC 2.3.1.15
   10,13,16-docosatrienoyl-CoA + sn-glycerol-3-phosphate → 1-acylglycerol-3P-10,13,16-docosa + CoA  (cytosol)
   Genes: GPAM or GPAT3 or GPAT4 or GPAT2
   Evidence: PMID 12573444, 17170135, 17389595

64. MAR00673, EC 2.7.1.94
   1-acylglycerol-LD-TG1 pool + ATP → ADP + H+ + 1-acylglycerol-3P pool  (cytosol)
   Genes: AGK Closed in the default model.

65. MAR00588, EC 2.3.1.51
   1-acylglycerol-3P pool + acyl-CoA pool → CoA + phosphatidate-LD-TAG pool  (cytosol)
   Genes: ABHD5 or AGPAT4 or MBOAT2 or AGPAT5 or AGPAT3 or AGPAT2 or MBOAT1 or LCLAT1 or AGPAT1
   Evidence: PMID 16620771

66. MAR00596, EC 3.1.3.4
   H2O + phosphatidate-LD-TAG pool → 1,2-diacylglycerol-LD-TAG pool + Pi  (cytosol)
   Genes: PLPP1 or LPIN2 or PLPPR2 or PLPPR4 or PLPPR3 or LPIN3 or LPIN1 or PLPP2 or PLPP5 or PLPP3 or PLPP4
   Evidence: PMID 15258914, 8403799

67. MAR00674, EC 2.7.1.94
   1-acylglycerol-LD-PC pool + ATP → ADP + H+ + 1-acylglycerol-3P pool  (cytosol)
   Genes: AGK Closed in the default model.

68. MAR00675, EC 2.7.1.94
   1-acylglycerol-LD-PE pool + ATP → ADP + H+ + 1-acylglycerol-3P pool  (cytosol)
   Genes: AGK Closed in the default model.

69. MAR00676, EC 2.7.1.94
   1-acylglycerol-LD-PS pool + ATP → ADP + H+ + 1-acylglycerol-3P pool  (cytosol)
   Genes: AGK Closed in the default model.

70. MAR00677, EC 2.7.1.94
   1-acylglycerol-LD-PI pool + ATP → ADP + H+ + 1-acylglycerol-3P pool  (cytosol)
   Genes: AGK

71. MAR00678, EC 2.7.1.94
   1-acylglycerol-LD-SM pool + ATP → ADP + H+ + 1-acylglycerol-3P pool  (cytosol)
   Genes: AGK Closed in the default model.

72. MAR04296, EC 4.2.3.2
   ethanolamine-phosphate + H2O → acetaldehyde + H+ + NH3 + Pi  (cytosol)
   Genes: ETNPPL
   Evidence: PMID 5498429 Closed in the default model.

73. MAR04390, EC 3.1.3.1
   DHAP + H2O → glycerone + Pi  (extracellular)
   Genes: ALPL or ALPP or ALPG or ALPI
   Evidence: PMID 1730777, 3042787 Closed in the default model.

74. MAR05254, EC 3.1.1.4
   H2O + PC-LD pool → 2-lysolecithin pool + H+ + fatty acid pool  (lysosome)
   Genes: PLA2G10 or PLA2G3 or PLA2G4C or PLA2G4A or PLA2G2D or PLA2G12A or PLA2G5 or PLA2G12B or PLA2G2F or PLA2G4D or PLB1 or PLA2G4F or JMJD7-PLA2G4B or PLA2G1B or PLAAT3 or PLA2G6 or PLA2G2C or PLA2G4E or PLA2G2A or PLA2G2E or PLA2G4B
   Evidence: PMID 11275266, 14744027, 7356635 Closed in the default model.

Genes: AKR1B1, AKR1A1, ADH6, ADH1A, ADH7, ADH1B, ADH5, AKR1B10, ADH4, ADH1C, ALDH3A2, ALDH2, ALDH1B1, ALDH9A1, ALDH7A1, GPAM, GPAT3, GPAT4, GPAT2, ABHD5, AGPAT4, MBOAT2, AGPAT5, AGPAT3, AGPAT2, MBOAT1, LCLAT1, AGPAT1, PLPP1, LPIN2, PLPPR2, PLPPR4, PLPPR3, LPIN3, LPIN1, PLPP2, PLPP5, PLPP3, PLPP4, AGK, ETNPPL, ALPL, ALPP, ALPG, ALPI, PLA2G10, PLA2G3, PLA2G4C, PLA2G4A, PLA2G2D, PLA2G12A, PLA2G5, PLA2G12B, PLA2G2F, PLA2G4D, PLB1, PLA2G4F, JMJD7-PLA2G4B, PLA2G1B, PLAAT3, PLA2G6, PLA2G2C, PLA2G4E, PLA2G2A, PLA2G2E, PLA2G4B

Subsystem: Glycerolipid metabolism